P1_D1 (Mvgnu/glyclact): genome-scale metabolic model of an organism or community that the file does not name
File P1_D1.xml in the GitHub repository Mvgnu/glyclact.

The model has 3058 reactions, 1891 metabolites and 1754 genes. Metabolites by compartment: cytosol 1019, periplasm 451, extracellular space 421.
The model file names no subsystems; reactions are grouped by the subsystem or pathway that their identifiers have in BiGG, VMH, KEGG or MetaCyc, so a group may be only a fragment of its pathway.

Subsystems (reactions, genes):
- Exchange and demand reactions: 429, 0
- Transport, Inner Membrane: 391, 340
- Transport, Outer Membrane Porin: 282, 16
- Alternate Carbon Metabolism: 211, 239
- Transport: 164, 118
- Cofactor and Prosthetic Group Biosynthesis: 159, 174
- Glycerophospholipid metabolism: 157, 27
- Nucleotide Salvage Pathway: 141, 113
- Inorganic Ion Transport and Metabolism: 100, 115
- Transport, Outer Membrane: 72, 33
- Membrane Lipid Metabolism: 54, 17
- Cell Envelope Biosynthesis: 53, 38
- Oxidative Phosphorylation: 53, 114
- Arginine and proline metabolism: 42, 44
- Murein Recycling: 38, 45
- Cholesterol degradation: 29, 1
- Purine and Pyrimidine Biosynthesis: 27, 35
- Methionine Metabolism: 26, 28
- Transport, extracellular: 24, 27
- Amino Acid Metabolism: 24, 2
- Tyrosine, Tryptophan, and Phenylalanine Metabolism: 24, 28
- Glycolysis / Gluconeogenesis: 22, 44
- Threonine and Lysine Metabolism: 19, 29
- Pyruvate metabolism: 18, 35
- Valine, leucine, and isoleucine metabolism: 18, 22
- Nitrogen metabolism: 17, 19
- Glycine and Serine Metabolism: 16, 21
- Cysteine Metabolism: 16, 33
- Transport, solvent extrusion: 15, 10
- Murein Biosynthesis: 15, 21
- Histidine metabolism: 14, 13
- Aromatic Compounds Degradation, Toluene Pathway: 14, 1
- Citric Acid Cycle: 13, 24
- Pentose phosphate pathway: 13, 23
- Reactions with no subsystem: 11, 13
- ATP-driven transport: 11, 3
- Starch and sucrose metabolism: 10, 7
- Butanoate metabolism: 10, 7
- Lysine metabolism: 10, 6
- Alanine and Aspartate Metabolism: 9, 17
- Iron uptake and metabolism: 9, 8
- Xenobiotic tolerance: 9, 2
- Aromatic Compounds Degradation, B Ketoadipate pathway: 8, 2
- Alternate Carbon and Nitrogen source, Amines and Polyamines Metabolism: 8, 7
- Folate Metabolism: 8, 10
- Anaplerotic Reactions: 8, 10
- Metabolite Repair: 8, 2
- Methylglyoxal Metabolism: 7, 14
- Transport, ABC system: 7, 14
- Aromatic Compound degradation: 7, 0
- Nucleotide Metabolism: 7, 3
- Fatty Acid Metabolism: 6, 1
- Glutamate metabolism: 6, 11
- Central Metabolism: 5, 7
- Lysine degradation: 5, 0
- Pyrimidine catabolism: 5, 2
- Amino acids and related molecules: 5, 2
- Alternate Carbon and Nitrogen source, D Amino acids Metabolism: 4, 1
- PHAs Metabolism: 4, 0
- Aromatic Acid Breakdown: 4, 4
- Fructose and mannose metabolism: 4, 6
- Glycine, serine and threonine metabolism: 4, 2
- Carbohydrates and related molecules: 4, 2
- Phenylalanine, tyrosine and tryptophan biosynthesis: 4, 0
- PEP-dependent transporter: 4, 6
- 4 hydroxyphenylacetate catabolism: 4, 0
- Energy Metabolism: 4, 5
- Glyoxylate Metabolism: 4, 4
- 1 2 Propanediol Catabolism: 3, 9
- Glycolysis: 3, 2
- penicillin breakdown: 3, 4
- Secondary transporters: 3, 2
- Fatty Acid Degradation: 3, 1
- Nucleotides: 3, 0
- Transport of unknown mechanism: 3, 0
- Phosphonate and phosphinate metabolism: 3, 1
- Glycerolipid metabolism: 3, 9
- Sulfur metabolism: 3, 1
- Vitamin B12 and protoheme metabolism: 3, 1
- Aromatic Compounds Degradation, Phenylacetyl CoA Catabolom: 3, 2
- Alternate Carbon source: 3, 3
- Cofactor and Prosthetic Group Metabolism: 3, 10
- Phosphonate and phosphate metabolism: 3, 1
- Pentose and glucuronate interconversions: 3, 2
- Alternate Carbon: 2, 0
- Benzoate degradation: 2, 3
- Vitamins and Cofactor Biosynthesis: 2, 2
- Selenoamino acid metabolism: 2, 0
- Arabinogalactan biosynthesis: 2, 1
- Other Amino Acid Metabolism: 2, 3
- Pyrimidine metabolism: 2, 1
- ROS Detoxification: 2, 4
- Cell Envelope Biosynthesis, Cellulose Metabolism: 2, 0
- Redox Metabolism: 2, 1
- Carbohydrate Metabolism: 2, 1
- Alternate Carbon, Ascorbate and Aldarate Metabolism: 2, 0
- Alternate Carbon and Nitrogen source, Dipeptide Metabolism: 2, 0
- Amino acid metabolism: Valine, Leucine and Isoleucine biosynthesis: 2, 0
- Biomass and maintenance functions: 2, 2
- Lipids: 1, 1
- Riboflavin metabolism: 1, 4
- Vitamins & Cofactor Biosynthesis: 1, 0
- aminophosphonate metabolism: 1, 0
- Coenzymes and prosthetic groups: 1, 1
- IMP Biosynthesis: 1, 1
- Stickland Reaction: 1, 1
- Ubiquinone Biosynthesis: 1, 1
- Cellulose Metabolism: 1, 1
- Other function: 1, 1
- Sulfite metabolism: 1, 4
- Alternate Carbon and Nitrogen source, Ectoine Metabolism: 1, 0
- Folate biosynthesis: 1, 1
- One carbon pool by folate: 1, 0
- Methionine Salvage: 1, 0
- Fatty acid activation: 1, 0
- Beta oxidation of unsaturated fatty acids: 1, 0
- Fatty acid synthesis: 1, 1
- Methane metabolism: 1, 4
- Phosphate and sulfur: 1, 0
- Membrane bioenergetics: 1, 1
- Putative Transporters: 1, 1
- Glyoxylate and dicarboxylate metabolism: 1, 1
- Glutathione metabolism: 1, 2
- Nitrite metabolism: 1, 1
- Fatty acid elongation: 1, 1
- L-alpha-aminoadipic acid (L-AAA) biosynthesis: 1, 0
- Inositol phosphate metabolism: 1, 0
- Lipid Metabolism: 1, 1
- Channel-type facilitator: 1, 2
- Other: 1, 0
- NO3 transport: 1, 1
- Valine, leucine and isoleucine degradation: 1, 0
- TCA cycle: 1, 1
- Phenylalanine metabolism: 1, 0
- Aromatic Compounds Degradation, Homogentisate pathway: 1, 0
- Propanoate metabolism: 1, 0
- Purine metabolism (De novo): 1, 0
- Translation: 1, 1
- Galactose metabolism: 1, 1
- Raffinose Metabolism: 1, 2
- superoxide radicals degradation: 1, 1
- Thiamine metabolism: 1, 0
- Tryptophan metabolism: 1, 1
- Aminosugar metabolism: 1, 1
- UREA CYCLE: 1, 7
- Nucleotides and nucleic acids: 1, 0

Biomass reaction Biomass reaction: 0.000223 10-Formyltetrahydrofolate + 0.513689 L-Alanine + 0.000223 S-Adenosyl-L-methionine + 0.295792 L-Arginine + 0.241055 L-Asparagine + 0.241055 L-Aspartate + 54.1248 ATP + 0.005205 Calcium + 0.005205 Chloride + 0.000576 Coenzyme A + 0.0001 Co2+ + 0.133508 CTP + 0.000709 Copper + 0.09158 L-Cysteine + 0.026166 DATP + 0.027017 DCTP + 0.027017 DGTP + 0.026166 DTTP + 0.000223 Flavin adenine dinucleotide oxidized + 0.006715 Fe2+ + 0.007808 Iron (Fe3+) + 0.26316 L-Glutamine + 0.26316 L-Glutamate + 0.612638 Glycine + 0.215096 GTP + 48.6015 H2O + 0.094738 L-Histidine + 0.290529 L-Isoleucine + 0.195193 Potassium + 0.450531 L-Leucine + 0.343161 L-Lysine + 0.153686 L-Methionine + 0.008675 Magnesium + 0.000223 5,10-Methylenetetrahydrofolate + 0.000691 Manganese + 0.0001 Menaquinol 8 + 0.001831 Nicotinamide adenine dinucleotide + 0.000447 Nicotinamide adenine dinucleotide phosphate + 0.185265 L-Phenylalanine + 0.221055 L-Proline + 0.000223 Pyridoxal 5'-phosphate + 0.000223 Riboflavin C17H20N4O6 + 0.215792 L-Serine + 0.004338 Sulfate + 0.000223 5,6,7,8-Tetrahydrofolate + 0.000223 Thiamine diphosphate + 0.253687 L-Threonine + 0.056843 L-Tryptophan + 0.137896 L-Tyrosine + 0.1 Undecaprenyl-diphospho-N-acetylmuramoyl-(N-acetylglucosamine)-L-ala-D-glu-meso-2,6-diaminopimeloyl-D-ala-D-ala + 0.144104 UTP + 0.423162 L-Valine + 0.000341 Zinc => 53.95 ADP + 53.95 H+ + 53.9457 Phosphate + 0.773903 Diphosphate